# Cardiolipin Biosynthesis CL(18:2(9Z,12Z)/16:1(9Z)/16:1(9Z)/18:4(6Z,9Z,12Z,15Z)) (SMP0217051)

Organism: Homo sapiens
Category: Metabolic

## Summary
Cardiolipin (CL) is an important component of the inner mitochondrial membrane where it constitutes about 20% of the total lipid composition. It is essential for the optimal function of numerous enzymes that are involved in mitochondrial energy metabolism (Wikipedia). Cardiolipin biosynthesis occurs mainly in the mitochondria, but there also exists an alternative synthesis route for CDP-diacylglycerol that takes place in the endoplasmic reticulum. This second route may supplement this pathway. All membrane-localized enzymes are coloured dark green in the image. First, dihydroxyacetone phosphate (or glycerone phosphate) from glycolysis is used by the cytosolic enzyme glycerol-3-phosphate dehydrogenase [NAD(+)] to synthesize sn-glycerol 3-phosphate. Second, the mitochondrial outer membrane enzyme glycerol-3-phosphate acyltransferase esterifies an acyl-group to the sn-1 position of sn-glycerol 3-phosphate to form 1-acyl-sn-glycerol 3-phosphate (lysophosphatidic acid or LPA). Third, the enzyme 1-acyl-sn-glycerol-3-phosphate acyltransferase converts LPA into phosphatidic acid (PA or 1,2-diacyl-sn-glycerol 3-phosphate) by esterifying an acyl-group to the sn-2 position of the glycerol backbone. PA is then transferred to the inner mitochondrial membrane to continue cardiolipin synthesis. Fourth, magnesium-dependent phosphatidate cytidylyltransferase catalyzes the conversion of PA into CDP-diacylglycerol. Fifth, CDP-diacylglycerol--glycerol-3-phosphate 3-phosphatidyltransferase synthesizes phosphatidylglycerophosphate (PGP). Sixth, phosphatidylglycerophosphatase and protein-tyrosine phosphatase dephosphorylates PGP to form phosphatidylglycerol (PG). Last, cardiolipin synthase catalyzes the synthesis of cardiolipin by transferring a phosphatidyl group from a second CDP-diacylglycerol to PG. It requires a divalent metal cation cofactor.

## References
PMID 16678169, PMID 21173190, PMID 22409430, PMID 16460752, PMID 24549054, PMID 7772607, PMID 14702039, PMID 17974005